A KEGG organism pathway
Organism: Aminobacter sp. MSH1 (Prokaryotes > Bacteria > Alphaproteobacteria > Aminobacter) (part 2 of 3)
Genes are placed on KEGG's reference pathway by orthology. The organism may not use every step.

## Reaction sequence 16 (genes listed for only part of it)
(3) 4-Hydroxy-3-polyprenylbenzoate <=> 2-Polyprenylphenol. Reaction R04985. No gene is listed for this step.
(4) 2-Polyprenylphenol <=> 2-Polyprenyl-6-hydroxyphenol. Reaction R08768. No gene is listed for this step.
(5) 2-Polyprenyl-6-hydroxyphenol <=> 2-Polyprenyl-6-methoxyphenol. 2-Polyprenyl-6-hydroxyphenol + S-Adenosyl-L-methionine <=> 2-Polyprenyl-6-methoxyphenol + S-Adenosyl-L-homocysteine (R08769, EC 2.1.1.222). Catalysed by 2-polyprenyl-6-hydroxyphenyl methylase / 3-demethylubiquinone-9 3-methyltransferase: ubiG (CO731_01897).
(6) 2-Polyprenyl-6-methoxyphenol <=> 2-Methoxy-6-all-trans-polyprenyl-1,4-benzoquinol. 2-Polyprenyl-6-methoxyphenol + Oxygen <=> 2-Methoxy-6-all-trans-polyprenyl-1,4-benzoquinol + H2O (R12658, EC 1.14.13.-). Catalysed by 2-octaprenyl-6-methoxyphenol hydroxylase: ubiH (CO731_01116), ubiF (CO731_03462).
(7) 2-Methoxy-6-all-trans-polyprenyl-1,4-benzoquinol <=> 5-Methoxy-2-methyl-3-(all-trans-polyprenyl)benzene-1,4-diol. S-Adenosyl-L-methionine + 2-Methoxy-6-all-trans-polyprenyl-1,4-benzoquinol <=> S-Adenosyl-L-homocysteine + 5-Methoxy-2-methyl-3-(all-trans-polyprenyl)benzene-1,4-diol (R09737, EC 2.1.1.201). Catalysed by demethylmenaquinone methyltransferase / 2-methoxy-6-polyprenyl-1,4-benzoquinol methylase: ubiE_1 (CO731_00127).
(8) 5-Methoxy-2-methyl-3-(all-trans-polyprenyl)benzene-1,4-diol <=> 3-Demethylubiquinol. Reaction R12067. No gene is listed for this step.
(9) 3-Demethylubiquinol <=> Ubiquinol. S-Adenosyl-L-methionine + 3-Demethylubiquinol <=> S-Adenosyl-L-homocysteine + Ubiquinol (R12657, EC 2.1.1.64). Catalysed by 2-polyprenyl-6-hydroxyphenyl methylase / 3-demethylubiquinone-9 3-methyltransferase: ubiG.

## Reaction sequence 17 (genes listed for only part of it)
(1) Ammonia <=> L-Glutamine. ATP + L-Glutamate + Ammonia <=> ADP + Orthophosphate + L-Glutamine (R00253, EC 6.3.1.2). Catalysed by glutamine synthetase: puuA_1 (CO731_02046), glnA_1 (CO731_02095), glnII (CO731_03403), glnA_2 (CO731_03408), puuA_2 (CO731_04795), glnT (CO731_05434).
(2) L-Glutamine <=> Carbamoyl phosphate. 2 ATP + L-Glutamine + HCO3- + H2O <=> 2 ADP + Orthophosphate + L-Glutamate + Carbamoyl phosphate (R00575, EC 6.3.5.5). Catalysed by carbamoyl-phosphate synthase large subunit: carB (CO731_02525); carbamoyl-phosphate synthase small subunit: carA (CO731_02537).
(3) Carbamoyl phosphate <=> L-Citrulline. Carbamoyl phosphate + L-Ornithine <=> Orthophosphate + L-Citrulline (R01398, EC 2.1.3.3). Catalysed by ornithine carbamoyltransferase: argF_1 (CO731_03224), argF_2 (CO731_05039).
(4) L-Citrulline <=> N-(L-Arginino)succinate. ATP + L-Citrulline + L-Aspartate <=> AMP + Diphosphate + N-(L-Arginino)succinate (R01954, EC 6.3.4.5). Catalysed by argininosuccinate synthase: argG (CO731_00960).
(5) N-(L-Arginino)succinate <=> L-Arginine. N-(L-Arginino)succinate <=> Fumarate + L-Arginine (R01086, EC 4.3.2.1). Catalysed by argininosuccinate lyase: argH1_1 (CO731_01739), argH1_2 (CO731_05569).
(6) L-Arginine <=> CO2 + Ammonia. Reaction R13308. No gene is listed for this step.

## Reaction sequence 18 (genes listed for only part of it)
(1) L-Valine <=> 3-Methyl-2-oxobutanoic acid. Reaction R01214 (ilvE_1, ilvE_3, ilvE_4), as in step 5 of reaction sequence 1.
(2) 3-Methyl-2-oxobutanoic acid <=> 2-Dehydropantoate. 5,10-Methylenetetrahydrofolate + 3-Methyl-2-oxobutanoic acid + H2O <=> Tetrahydrofolate + 2-Dehydropantoate (R01226, EC 2.1.2.11). Catalysed by 3-methyl-2-oxobutanoate hydroxymethyltransferase: panB_1 (CO731_01986), panB_2 (CO731_02258), panB_3 (CO731_03790).
(3) 2-Dehydropantoate <=> (R)-Pantoate. Reaction R02472. No gene is listed for this step.
(4) New starting compound: L-Aspartate <=> beta-Alanine. L-Aspartate <=> beta-Alanine + CO2 (R00489, EC 4.1.1.11). Catalysed by aspartate 1-decarboxylase: panD2 (CO731_03908).
(5) (R)-Pantoate + beta-Alanine <=> Pantothenate. ATP + (R)-Pantoate + beta-Alanine <=> AMP + Diphosphate + Pantothenate (R02473, EC 6.3.2.1). Catalysed by pantoate--beta-alanine ligase: panC (CO731_03791).

## Reaction sequence 19
(1) Chorismate <=> Prephenate (R01715, EC 5.4.99.5). Catalysed by chorismate mutase: tyrA (CO731_00968).
(2) Prephenate <=> Phenylpyruvate. Prephenate <=> Phenylpyruvate + H2O + CO2 (R01373, EC 4.2.1.51). Catalysed by prephenate dehydratase: pheA (CO731_05243).
(3) Phenylpyruvate <=> L-Phenylalanine. L-Phenylalanine + 2-Oxoglutarate <=> Phenylpyruvate + L-Glutamate (R00694, EC 2.6.1.1, 2.6.1.9). Catalysed by aspartate aminotransferase: CO731_02511; histidinol-phosphate aminotransferase: hisC2_1, hisC2_2, hisC2_3, hisC2_4; aspartate aminotransferase: aspC_3 (CO731_05294).

## Reaction sequence 20 (genes listed for only part of it)
(1) D-Glucose 1-phosphate <=> ADP-glucose. ATP + D-Glucose 1-phosphate <=> Diphosphate + ADP-glucose (R00948, EC 2.7.7.27). Catalysed by glucose-1-phosphate adenylyltransferase: glgC (CO731_04476).
(2) ADP-glucose <=> Amylose. ADP-glucose + Amylose <=> ADP + Amylose (R02421, EC 2.4.1.21). Catalysed by starch synthase: glgA1 (CO731_04475).
(3) Amylose <=> Starch (R02110, EC 2.4.1.18). Catalysed by 1,4-alpha-glucan branching enzyme: glgB (CO731_04477).
(4) Starch <=> Maltodextrin. Reaction R11261. No gene is listed for this step.
(5) Maltodextrin <=> 1-alpha-D-[(1->4)-alpha-D-Glucosyl](n-1)-alpha-D-glucopyranoside. Reaction R01824. No gene is listed for this step.
(6) 1-alpha-D-[(1->4)-alpha-D-Glucosyl](n-1)-alpha-D-glucopyranoside <=> alpha,alpha-Trehalose. Reaction R11256. No gene is listed for this step.

## Reaction sequence 21 (genes listed for only part of it)
(1) Dimethylallyl diphosphate + Isopentenyl diphosphate <=> Geranyl diphosphate. Dimethylallyl diphosphate + Isopentenyl diphosphate <=> Diphosphate + Geranyl diphosphate (R01658, EC 2.5.1.1). Catalysed by farnesyl diphosphate synthase: CO731_01317.
(2) Geranyl diphosphate + Isopentenyl diphosphate <=> trans,trans-Farnesyl diphosphate. Geranyl diphosphate + Isopentenyl diphosphate <=> Diphosphate + trans,trans-Farnesyl diphosphate (R02003, EC 2.5.1.10). Catalysed by farnesyl diphosphate synthase: CO731_01317.
(3) trans,trans-Farnesyl diphosphate + Isopentenyl diphosphate <=> Geranylgeranyl diphosphate. Reaction R02061. No gene is listed for this step.

## Further reactions
- 7,9,12-Octaketide intermediate 3 <=> Octaketide bicyclic intermediate. 7,9,12-Octaketide intermediate 3 <=> Octaketide bicyclic intermediate + H2O (R09305, EC 4.-.-.-). Catalysed by cyclase: cphA (CO731_01275).
- Geranylgeranyl diphosphate <=> Prephytoene diphosphate. 2 Geranylgeranyl diphosphate <=> Diphosphate + Prephytoene diphosphate (R02065, EC 2.5.1.32). Catalysed by 15-cis-phytoene synthase: CO731_03740.
- Prephytoene diphosphate <=> 15-cis-Phytoene. Prephytoene diphosphate <=> Diphosphate + 15-cis-Phytoene (R04218, EC 2.5.1.32). Catalysed by 15-cis-phytoene synthase: CO731_03740.
- Acetyl-CoA <=> Acetoacetyl-CoA. 2 Acetyl-CoA <=> CoA + Acetoacetyl-CoA (R00238, EC 2.3.1.9). Catalysed by acetyl-CoA C-acetyltransferase: phbA (CO731_01323), fadI (CO731_01773), CO731_04441, fadA (CO731_05062).
- (5S,6S)-6-Amino-5-hydroxycyclohexa-1,3-diene-1-carboxylate <=> (1R,6S)-6-Amino-5-oxocyclohex-2-ene-1-carboxylate (R09707, EC 5.3.3.17). Catalysed by trans-2,3-dihydro-3-hydroxyanthranilate isomerase: phzF (CO731_02880).
- 2-Phosphoglycolate <=> Glycolate. 2-Phosphoglycolate + H2O <=> Glycolate + Orthophosphate (R01334, EC 3.1.3.18). Catalysed by phosphoglycolate phosphatase: gph_1 (CO731_03257), ppaX_2 (CO731_03401), gph_2 (CO731_05156).
- Glycolate + Oxygen <=> Glyoxylate + Hydrogen peroxide (R00475, EC 1.1.3.15). Catalysed by glycolate dehydrogenase FAD-linked subunit: CO731_04750; glycolate dehydrogenase FAD-binding subunit: CO731_04748; glycolate dehydrogenase iron-sulfur subunit: lutA (CO731_04746).
- Glyoxylate + L-Glutamate <=> 2-Oxoglutarate + Glycine. Glycine + 2-Oxoglutarate <=> Glyoxylate + L-Glutamate (R00372, EC 2.6.1.44). Catalysed by alanine-glyoxylate transaminase / serine-glyoxylate transaminase / serine-pyruvate transaminase: CO731_00756, CO731_04028, CO731_05424, CO731_05520.
- Glycine <=> L-Serine. 5,10-Methylenetetrahydrofolate + Glycine + H2O <=> Tetrahydrofolate + L-Serine (R00945, EC 2.1.2.1). Catalysed by glycine hydroxymethyltransferase: glyA1_1 (CO731_03971), glyA1_2 (CO731_04026), glyA1_3 (CO731_05441).
- L-Serine + Glyoxylate <=> Hydroxypyruvate + Glycine (R00588, EC 2.6.1.45). Catalysed by alanine-glyoxylate transaminase / serine-glyoxylate transaminase / serine-pyruvate transaminase: CO731_00756, CO731_04028, CO731_05424, CO731_05520.
- Hydroxypyruvate <=> D-Glycerate. D-Glycerate + NAD+ <=> Hydroxypyruvate + NADH + H+ (R01388, EC 1.1.1.26, 1.1.1.81). Catalysed by glyoxylate reductase: CO731_00008; glyoxylate/hydroxypyruvate reductase: ghrA_1 (CO731_05253), ghrA_2 (CO731_05305).
- Hydroxypyruvate <=> D-Glycerate. D-Glycerate + NADP+ <=> Hydroxypyruvate + NADPH + H+ (R01392, EC 1.1.1.79, 1.1.1.81). Catalysed by glyoxylate/hydroxypyruvate reductase: ghrA_1, ghrA_2.
- Glycine <=> Ammonia. Glycine + Tetrahydrofolate + NAD+ <=> 5,10-Methylenetetrahydrofolate + Ammonia + CO2 + NADH + H+ (R01221, EC 1.4.1.27). Catalysed by glycine cleavage system P protein (glycine dehydrogenase): gcvP (CO731_03666); dihydrolipoyl dehydrogenase: lpd3 (CO731_01086), lpdV (CO731_01641), lpd_2 (CO731_03383); glycine cleavage system T protein (aminomethyltransferase): gcvT_2 (CO731_01159), gcvT_3 (CO731_01931), gcvT_12 (CO731_03664), gcvT_13 (CO731_04030), gcvT_14 (CO731_04521); glycine cleavage system H protein: gcvH (CO731_03665).
- Demethylmenaquinol <=> Menaquinol. Demethylmenaquinol + S-Adenosyl-L-methionine <=> Menaquinol + S-Adenosyl-L-homocysteine (R09736, EC 2.1.1.163). Catalysed by demethylmenaquinone methyltransferase / 2-methoxy-6-polyprenyl-1,4-benzoquinol methylase: ubiE_1.
- D-Mannose 6-phosphate <=> D-Mannose 1-phosphate (R01818, EC 5.4.2.8). Catalysed by phosphomannomutase / phosphoglucomutase: algC (CO731_04448).
- Glycine <=> 5-Aminolevulinate. Succinyl-CoA + Glycine <=> 5-Aminolevulinate + CoA + CO2 (R00830, EC 2.3.1.37). Catalysed by 5-aminolevulinate synthase: hemA (CO731_05022).
- Anthranilate <=> Anthraniloyl-CoA. ATP + Anthranilate + CoA <=> AMP + Diphosphate + Anthraniloyl-CoA (R00982, EC 6.2.1.32). Catalysed by 2-aminobenzoate-CoA ligase: bclA (CO731_05547).
- Anthraniloyl-CoA <=> 2-Methylquinolin-4-ol. Anthraniloyl-CoA + 2 Malonyl-CoA <=> 2-Methylquinolin-4-ol + 3 CO2 + 3 CoA (R12049, EC 2.3.1.-). Catalysed by acyl carrier protein: acpP (CO731_04207).
- Indoleglycerol phosphate <=> Indole. Indoleglycerol phosphate <=> Indole + D-Glyceraldehyde 3-phosphate (R02340, EC 4.2.1.20). Catalysed by tryptophan synthase alpha chain: trpA; tryptophan synthase beta chain: trpB.
- L-Methionine <=> S-Adenosyl-L-methionine. Orthophosphate + Diphosphate + S-Adenosyl-L-methionine <=> ATP + L-Methionine + H2O (R00177, EC 2.5.1.6). Catalysed by S-adenosylmethionine synthetase: metK (CO731_00033).
- L-Tryptophan <=> Tryptamine. L-Tryptophan <=> Tryptamine + CO2 (R00685, EC 4.1.1.105, 4.1.1.28). Catalysed by aromatic-L-amino-acid/L-tryptophan decarboxylase: CO731_03441.
- L-Arogenate <=> L-Tyrosine. L-Arogenate + NAD+ <=> L-Tyrosine + CO2 + NADH + H+ (R00732, EC 1.3.1.43). Catalysed by cyclohexadieny/prephenate dehydrogenase: tyrC (CO731_01722).
- L-Ornithine <=> D-Ornithine (R00672, EC 5.1.1.12). Catalysed by ornithine racemase: arg (CO731_05019).
- L-Arogenate <=> L-Phenylalanine. L-Arogenate <=> L-Phenylalanine + H2O + CO2 (R00691, EC 4.2.1.51). Catalysed by prephenate dehydratase: pheA.
- L-Glutamate + L-Cysteine => gamma-L-Glutamyl-L-cysteine. ATP + L-Glutamate + L-Cysteine <=> ADP + Orthophosphate + gamma-L-Glutamyl-L-cysteine (R00894, EC 6.3.2.2). Catalysed by glutamate---cysteine ligase: gshA (CO731_04761).
- trans,trans-Farnesyl diphosphate <=> di-trans,poly-cis-Undecaprenyl diphosphate. trans,trans-Farnesyl diphosphate + 8 Isopentenyl diphosphate <=> di-trans,poly-cis-Undecaprenyl diphosphate + 8 Diphosphate (R06447, EC 2.5.1.31). Catalysed by undecaprenyl diphosphate synthase: uppS (CO731_03348).
- trans,trans-Farnesyl diphosphate <=> all-trans-Octaprenyl diphosphate. trans,trans-Farnesyl diphosphate + 5 Isopentenyl diphosphate <=> all-trans-Octaprenyl diphosphate + 5 Diphosphate (R09248, EC 2.5.1.90). Catalysed by octaprenyl-diphosphate synthase: ispB (CO731_04602).
- Acyl-carrier protein + Malonyl-CoA <=> Malonyl-[acyl-carrier protein]. Malonyl-CoA + Acyl-carrier protein <=> CoA + Malonyl-[acyl-carrier protein] (R01626, EC 2.3.1.39). Catalysed by [acyl-carrier-protein] S-malonyltransferase: fabD (CO731_04209).
- Acetyl-CoA <=> Malonyl-CoA. ATP + Acetyl-CoA + HCO3- <=> ADP + Orthophosphate + Malonyl-CoA (R00742, EC 6.4.1.2). Catalysed by acetyl-CoA carboxylase, biotin carboxylase subunit: accC (CO731_03784); acetyl-CoA carboxylase carboxyl transferase subunit alpha: accA (CO731_01693); acetyl-CoA carboxylase carboxyl transferase subunit beta: accD (CO731_00888); acetyl-CoA carboxylase biotin carboxyl carrier protein: accB (CO731_03783).
- Acetaldehyde <=> Acetate. Acetaldehyde + NAD+ + H2O <=> Acetate + NADH + H+ (R00710, EC 1.2.1.3). Catalysed by aldehyde dehydrogenase (NAD+): aldA (CO731_00458), betB_1 (CO731_01161), ald_1 (CO731_02001), betB_3 (CO731_05188).
- Acetate <=> Acetyl-CoA. ATP + Acetate + CoA <=> AMP + Diphosphate + Acetyl-CoA (R00235, EC 6.2.1.1). Catalysed by acetyl-CoA synthetase: acsA_1 (CO731_01196), acsA_3 (CO731_01877).
- Acetaldehyde <=> Acetate. Acetaldehyde + NADP+ + H2O <=> Acetate + NADPH + H+ (R00711, EC 1.2.1.-). Catalysed by aldehyde dehydrogenase: acoD (CO731_02653).
- Malonyl-CoA <=> Dodecanoyl-[acyl-carrier protein]. Malonyl-CoA + Acetyl-CoA <=> Dodecanoyl-[acyl-carrier protein] (R11671). Catalysed by 3-oxoacyl-[acyl-carrier protein] reductase: fabG_5 (CO731_01764), fabG_8 (CO731_03281), fabG_10 (CO731_04208), gno_2 (CO731_04262), tsaC1 (CO731_04800); enoyl-[acyl-carrier protein] reductase I: fabI_1 (CO731_00013), fabI_2 (CO731_04581); [acyl-carrier-protein] S-malonyltransferase: fabD.
- 4-Hydroxybenzoyl-CoA <=> 4-Hydroxybenzoate. 4-Hydroxybenzoyl-CoA + H2O <=> 4-Hydroxybenzoate + CoA (R01301, EC 3.1.2.23). Catalysed by 4-hydroxybenzoyl-CoA thioesterase: CO731_05565.
- L-Aspartate <=> Oxaloacetate. L-Aspartate + 2-Oxoglutarate <=> Oxaloacetate + L-Glutamate (R00355, EC 2.6.1.1). Catalysed by aspartate aminotransferase: CO731_02511; aspartate aminotransferase: aspC_3.
- Oxaloacetate <=> Phosphoenolpyruvate. ATP + Oxaloacetate <=> ADP + Phosphoenolpyruvate + CO2 (R00341, EC 4.1.1.49). Catalysed by phosphoenolpyruvate carboxykinase (ATP): pckA (CO731_00902).
- Pyruvate <=> Phosphoenolpyruvate. ATP + Pyruvate <=> ADP + Phosphoenolpyruvate (R00200, EC 2.7.1.40). Catalysed by pyruvate kinase: ttuE (CO731_01420).
- Pyruvate <=> Acetyl-CoA. Pyruvate + CoA + NAD+ <=> Acetyl-CoA + CO2 + NADH + H+ (R00209, EC 1.2.1.104). Catalysed by pyruvate dehydrogenase E1 component subunit alpha: acoA (CO731_03378); pyruvate dehydrogenase E1 component subunit beta: bfmBAB (CO731_03379); dihydrolipoyl dehydrogenase: lpd3, lpdV, lpd_2; pyruvate dehydrogenase E2 component (dihydrolipoyllysine-residue acetyltransferase): pdhC (CO731_03380).
- Sinapyl alcohol <=> Syringyl lignin (R03919, EC 1.11.1.21). Catalysed by catalase-peroxidase: katG (CO731_04733).
- 3,4-Dihydroxy-L-phenylalanine <=> Dopamine. 3,4-Dihydroxy-L-phenylalanine <=> Dopamine + CO2 (R02080, EC 4.1.1.28). Catalysed by aromatic-L-amino-acid/L-tryptophan decarboxylase: CO731_03441.
- Dopamine <=> 3,4-Dihydroxyphenylacetaldehyde. Dopamine + H2O + Oxygen <=> 3,4-Dihydroxyphenylacetaldehyde + Ammonia + Hydrogen peroxide (R04300, EC 1.4.3.4). Catalysed by monoamine oxidase: puo (CO731_00963), CO731_03031.
- L-Tyrosine <=> 3-(4-Hydroxyphenyl)pyruvate. L-Tyrosine + 2-Oxoglutarate <=> 3-(4-Hydroxyphenyl)pyruvate + L-Glutamate (R00734, EC 2.6.1.1, 2.6.1.9). Catalysed by aspartate aminotransferase: CO731_02511; histidinol-phosphate aminotransferase: hisC2_1, hisC2_2, hisC2_3, hisC2_4; aspartate aminotransferase: aspC_3.
- L-Tyrosine <=> Tyramine. L-Tyrosine <=> Tyramine + CO2 (R00736, EC 4.1.1.28). Catalysed by aromatic-L-amino-acid/L-tryptophan decarboxylase: CO731_03441.
- Coniferyl alcohol <=> Guaiacyl lignin (R02596, EC 1.11.1.21). Catalysed by catalase-peroxidase: katG.
- 4-Coumaryl alcohol <=> p-Hydroxyphenyl lignin (R04007, EC 1.11.1.21). Catalysed by catalase-peroxidase: katG.
- Dimethylallyl diphosphate <=> tRNA containing 6-isopentenyladenosine. Dimethylallyl diphosphate + tRNA adenine <=> Diphosphate + tRNA containing 6-isopentenyladenosine (R01122, EC 2.5.1.75). Catalysed by tRNA dimethylallyltransferase: miaA (CO731_02848).
- Dimethylallyl diphosphate <=> 1-Hydroxy-2-methyl-2-butenyl 4-diphosphate. Dimethylallyl diphosphate + 2 Oxidized ferredoxin + H2O <=> 1-Hydroxy-2-methyl-2-butenyl 4-diphosphate + 2 Reduced ferredoxin + 2 H+ (R08210, EC 1.17.7.4). Catalysed by 4-hydroxy-3-methylbut-2-en-1-yl diphosphate reductase: ispH.
- Menaquinone <=> Menaquinol. Menaquinone + H+ + NADH <=> Menaquinol + NAD+ (R02964, EC 1.6.5.2). Catalysed by NAD(P)H dehydrogenase (quinone): wrbA (CO731_03827).
- Phylloquinol <=> Phylloquinone. Phylloquinone + NADH + H+ <=> Phylloquinol + NAD+ (R03816, EC 1.6.5.2). Catalysed by NAD(P)H dehydrogenase (quinone): wrbA.
- L-Valine <=> 3-Methyl-2-oxobutanoic acid. L-Valine + H2O + NAD+ <=> 3-Methyl-2-oxobutanoic acid + Ammonia + NADH + H+ (R01434, EC 1.4.1.9). Catalysed by leucine dehydrogenase: ldh_2 (CO731_01113).
- L-Isoleucine <=> (S)-3-Methyl-2-oxopentanoic acid. L-Isoleucine + NAD+ + H2O <=> (S)-3-Methyl-2-oxopentanoic acid + Ammonia + NADH + H+ (R02196, EC 1.4.1.9). Catalysed by leucine dehydrogenase: ldh_2.
- 2-Oxoglutarate <=> Succinyl-CoA. 2-Oxoglutarate + CoA + NAD+ <=> Succinyl-CoA + CO2 + NADH + H+ (R08549, EC 1.2.1.105). Catalysed by 2-oxoglutarate dehydrogenase E1 component: sucA (CO731_01079); dihydrolipoyl dehydrogenase: lpd3, lpdV, lpd_2; 2-oxoglutarate dehydrogenase E2 component (dihydrolipoamide succinyltransferase): sucB (CO731_01080).
- L-Glutamate <=> 2-Oxoglutarate. 2 L-Glutamate + NADP+ <=> L-Glutamine + 2-Oxoglutarate + NADPH + H+ (R00114, EC 1.4.1.13). Catalysed by glutamate synthase (NADPH) large chain: gltB_1 (CO731_02138); glutamate synthase (NADPH) small chain: gltB_2 (CO731_02139).
- L-Glutamate <=> L-Glutamyl 5-phosphate. ATP + L-Glutamate <=> ADP + L-Glutamyl 5-phosphate (R00239, EC 2.7.2.11). Catalysed by glutamate 5-kinase: proB (CO731_01272).
- L-Glutamate <=> N-Acetyl-L-glutamate. Acetyl-CoA + L-Glutamate <=> CoA + N-Acetyl-L-glutamate (R00259, EC 2.3.1.1). Catalysed by glutamate N-acetyltransferase / amino-acid N-acetyltransferase: argJ (CO731_01885).
- N-Acetyl-L-glutamate <=> N-Acetyl-L-glutamate 5-phosphate. ATP + N-Acetyl-L-glutamate <=> ADP + N-Acetyl-L-glutamate 5-phosphate (R02649, EC 2.7.2.8). Catalysed by acetylglutamate kinase: argB (CO731_05209).
- Uroporphyrinogen I <=> Coproporphyrinogen I. Uroporphyrinogen I <=> Coproporphyrinogen I + 4 CO2 (R04972, EC 4.1.1.37). Catalysed by uroporphyrinogen decarboxylase: hemE.
- Heme <=> Heme O. Heme + H2O + trans,trans-Farnesyl diphosphate <=> Heme O + Diphosphate (R07411, EC 2.5.1.141). Catalysed by heme o synthase: ctaB (CO731_04559).
- Heme O <=> Heme A. Heme O + H2O + 2 Acceptor <=> Heme A + 2 Reduced acceptor (R07412, EC 1.17.99.9). Catalysed by heme a synthase: ctaA (CO731_03938).
- Heme <=> Biliverdin-IX-delta. Heme + 3 Reduced acceptor + 3 Oxygen <=> Biliverdin-IX-delta + CO + Fe2+ + 3 Acceptor + 3 H2O (R11816, EC 1.14.99.58). Catalysed by heme oxygenase (biliverdin-IX-beta and delta-forming): CO731_02329.
- 3-Phospho-D-glycerate <=> 3-Phospho-D-glyceroyl phosphate. ATP + 3-Phospho-D-glycerate <=> ADP + 3-Phospho-D-glyceroyl phosphate (R01512, EC 2.7.2.3). Catalysed by phosphoglycerate kinase: pgk (CO731_01472).
- 3-Phospho-D-glycerate <=> 3-Phosphonooxypyruvate. 3-Phospho-D-glycerate + NAD+ <=> 3-Phosphonooxypyruvate + NADH + H+ (R01513, EC 1.1.1.95). Catalysed by D-3-phosphoglycerate dehydrogenase / 2-oxoglutarate reductase: slcC (CO731_00587), serA (CO731_01345).
- L-Serine <=> Pyruvate. L-Serine <=> Pyruvate + Ammonia (R00220, EC 4.3.1.17, 4.3.1.19). Catalysed by L-serine dehydratase: sdaB (CO731_03324); threonine dehydratase: ilvA (CO731_03811), tdcB (CO731_04444), psdht_3 (CO731_05559).
- L-Serine <=> O-Phospho-L-serine. O-Phospho-L-serine + H2O <=> L-Serine + Orthophosphate (R00582, EC 3.1.3.3). Catalysed by phosphoserine phosphatase: serB (CO731_02847).
- O-Phospho-L-serine <=> 3-Phosphonooxypyruvate. O-Phospho-L-serine + 2-Oxoglutarate <=> 3-Phosphonooxypyruvate + L-Glutamate (R04173, EC 2.6.1.52). Catalysed by phosphoserine aminotransferase: serC (CO731_01346).
- L-Serine <=> L-Cysteine. L-Serine + Hydrogen sulfide <=> L-Cysteine + H2O (R00891, EC 4.2.1.22). Catalysed by cystathionine beta-synthase: cysK_1 (CO731_00550).
- L-Serine <=> L-Cystathionine. L-Serine + L-Homocysteine <=> L-Cystathionine + H2O (R01290, EC 4.2.1.22). Catalysed by cystathionine beta-synthase: cysK_1.
- L-Cystathionine <=> L-Cysteine. L-Cystathionine + H2O <=> L-Cysteine + Ammonia + 2-Oxobutanoate (R01001, EC 4.4.1.1). Catalysed by cystathionine gamma-lyase: metC_1 (CO731_00551), mccB (CO731_02780).
- L-Cystathionine <=> L-Homocysteine. L-Cystathionine + H2O <=> L-Homocysteine + Ammonia + Pyruvate (R01286, EC 4.4.1.13). Catalysed by cysteine-S-conjugate beta-lyase: metC_2 (CO731_02632), metC_3 (CO731_04150).
- L-Homocysteine <=> L-Methionine. 5-Methyltetrahydrofolate + L-Homocysteine <=> Tetrahydrofolate + L-Methionine (R00946, EC 2.1.1.13). Catalysed by 5-methyltetrahydrofolate--homocysteine methyltransferase: metH_1 (CO731_02122), acsE (CO731_02982), yitJ_2 (CO731_03002).
- 2-(2'-Methylthio)ethylmalic acid <=> 3-(2'-Methylthio)ethylmalic acid (R08620, EC 4.2.1.170). Catalysed by 3-isopropylmalate/(R)-2-methylmalate dehydratase large subunit: leuC.
- 2-Oxo-5-methylthiopentanoic acid <=> Homomethionine. 2-Oxo-5-methylthiopentanoic acid + L-Amino acid <=> Homomethionine + 2-Oxo acid (R08622, EC 2.6.1.-). Catalysed by branched-chain amino acid aminotransferase: ilvE_1, ilvE_3, ilvE_4.
- D-Glycerate <=> 2-Phospho-D-glycerate. D-Glycerate + ATP <=> 2-Phospho-D-glycerate + ADP (R08572, EC 2.7.1.165). Catalysed by glycerate 2-kinase: ttuD_1 (CO731_02043), ttuD_2 (CO731_05429).
- 2-Phospho-D-glycerate <=> Phosphoenolpyruvate. 2-Phospho-D-glycerate <=> Phosphoenolpyruvate + H2O (R00658, EC 4.2.1.11). Catalysed by enolase 1/2/3: eno_1 (CO731_03376), eno_2 (CO731_04718).
- 2-Phospho-D-glycerate <=> 3-Phospho-D-glycerate (R01518, EC 5.4.2.11). Catalysed by 2,3-bisphosphoglycerate-dependent phosphoglycerate mutase: gpmA_1 (CO731_00795), gpmA_2 (CO731_04719).
- Ammonia <=> Carbamoyl phosphate. ATP + Ammonia + HCO3- <=> ADP + Carbamoyl phosphate + H2O (R00150, EC 2.7.2.2). Catalysed by carbamate kinase: arcC1_1 (CO731_03187), arcC1_2 (CO731_03223).
- Ammonia <=> L-Glutamine. L-Glutamine + H2O <=> L-Glutamate + Ammonia (R00256, EC 3.5.1.2, 6.3.5.5). Catalysed by glutaminase: glsA (CO731_02882); carbamoyl-phosphate synthase large subunit: carB; carbamoyl-phosphate synthase small subunit: carA; phosphoribosylformylglycinamidine synthase subunit PurQ / glutaminase: purQ (CO731_03069).
- L-Proline <=> (S)-1-Pyrroline-5-carboxylate. L-Proline + NAD+ <=> (S)-1-Pyrroline-5-carboxylate + NADH + H+ (R01248, EC 1.5.1.2). Catalysed by pyrroline-5-carboxylate reductase: proC (CO731_04819).
- L-Proline <=> (S)-1-Pyrroline-5-carboxylate. L-Proline + NADP+ <=> (S)-1-Pyrroline-5-carboxylate + NADPH + H+ (R01251, EC 1.5.1.2). Catalysed by pyrroline-5-carboxylate reductase: proC.
- L-Proline <=> (S)-1-Pyrroline-5-carboxylate. L-Proline + Quinone <=> (S)-1-Pyrroline-5-carboxylate + Hydroquinone (R01253, EC 1.5.5.2). Catalysed by RHH-type transcriptional regulator, proline utilization regulon repressor / proline dehydrogenase / delta 1-pyrroline-5-carboxylate dehydrogenase: putA (CO731_03048).
- ATP + Glycerol <=> ADP + sn-Glycerol 3-phosphate (R00847, EC 2.7.1.30). Catalysed by glycerol kinase: glpK (CO731_04068).
- Links D-Glyceraldehyde and D-Glycerate. D-Glyceraldehyde + NAD+ + H2O <=> D-Glycerate + NADH + H+ (R01752, EC 1.2.1.3). Catalysed by aldehyde dehydrogenase (NAD+): aldA, betB_1, ald_1, betB_3.
- CDP-diacylglycerol <=> Phosphatidylserine. CDP-diacylglycerol + L-Serine <=> CMP + Phosphatidylserine (R01800, EC 2.7.8.8). Catalysed by CDP-diacylglycerol---serine O-phosphatidyltransferase: CO731_04230.
- Phosphatidylserine <=> Phosphatidylethanolamine. Phosphatidylserine <=> Phosphatidylethanolamine + CO2 (R02055, EC 4.1.1.65). Catalysed by phosphatidylserine decarboxylase: CO731_04231.
- Phosphatidate <=> CDP-diacylglycerol. CTP + Phosphatidate <=> Diphosphate + CDP-diacylglycerol (R01799, EC 2.7.7.41). Catalysed by phosphatidate cytidylyltransferase: cdsA (CO731_03349).
- CDP-diacylglycerol <=> Phosphatidylcholine. CDP-diacylglycerol + Choline <=> CMP + Phosphatidylcholine (R05794, EC 2.7.8.24). Catalysed by phosphatidylcholine synthase: pcs (CO731_03463).
- Phosphatidate <=> 1-Acyl-sn-glycerol 3-phosphate. Phosphatidate + CoA <=> 1-Acyl-sn-glycerol 3-phosphate + Acyl-CoA (R02241, EC 2.3.1.51). Catalysed by 1-acyl-sn-glycerol-3-phosphate acyltransferase: CO731_01726.
- 1,2-Diacyl-sn-glycerol <=> Phosphatidate. ATP + 1,2-Diacyl-sn-glycerol <=> ADP + Phosphatidate (R02240, EC 2.7.1.107). Catalysed by diacylglycerol kinase (ATP): dgkA (CO731_03267); diacylglycerol kinase (ATP): dagK (CO731_02477).
- Phosphatidylethanolamine <=> Phosphatidyl-N-methylethanolamine. S-Adenosyl-L-methionine + Phosphatidylethanolamine <=> S-Adenosyl-L-homocysteine + Phosphatidyl-N-methylethanolamine (R02056, EC 2.1.1.17). Catalysed by phosphatidylethanolamine/phosphatidyl-N-methylethanolamine N-methyltransferase: CO731_00866.

Name of this pathway: Biosynthesis of secondary metabolites - Aminobacter sp. MSH1
KEGG pathway amih01110
